One subsystem of AGORA 1.03 Lactobacillus brevis subsp. gravesensis ATCC 27305, a genome-scale metabolic model of Lactobacillus brevis subsp. gravesensis ATCC 27305: 5 reactions and 10 genes.

1. Ferroxidase, EC 1.16.3.1
   4 Fe2+ + 4 proton + O2 -> 4 Fe3+ + 2 Water  (cytosol)
   Genes: 525310.3.peg.1254 or 525310.3.peg.219

2. GTP diphosphokinase, EC 2.7.6.5
   ATP + GTP -> AMP + Guanosine 3-diphosphate 5-triphosphate + proton  (cytosol)
   Genes: 525310.3.peg.1252 or 525310.3.peg.2148 or 525310.3.peg.2738

3. Riboflavin Kinase, EC 2.7.1.26
   ATP + Riboflavin -> ADP + FMN + proton  (cytosol)
   Genes: 525310.3.peg.1074 or 525310.3.peg.2137 or 525310.3.peg.259 or 525310.3.peg.732

4. FMN Adenylyltransferase, EC 2.7.7.2
   ATP + FMN + proton -> Flavin adenine dinucleotide oxidized + Diphosphate  (cytosol)
   Genes: 525310.3.peg.1074 or 525310.3.peg.2137 or 525310.3.peg.259 or 525310.3.peg.732

5. FMN reductase, EC 1.5.1.-, 1.5.1.38, 1.5.1.39
   FMN + proton + Nicotinamide adenine dinucleotide phosphate - reduced -> Reduced FMN + Nicotinamide adenine dinucleotide phosphate  (cytosol)
   Genes: 525310.3.peg.48

Genes: 525310.3.peg.1254, 525310.3.peg.219, 525310.3.peg.1074, 525310.3.peg.2137, 525310.3.peg.259, 525310.3.peg.732, 525310.3.peg.48, 525310.3.peg.1252, 525310.3.peg.2148, 525310.3.peg.2738

Subsystem: Vitamin B2 metabolism